# Cardiolipin Biosynthesis CL(16:0/22:0/23:0/25:0) (SMP0207807)

Organism: Homo sapiens
Category: Metabolite Pathway / Metabolic

## Description
Cardiolipin (CL) is an important component of the inner mitochondrial membrane where it constitutes about 20% of the total lipid composition. It is essential for the optimal function of numerous enzymes that are involved in mitochondrial energy metabolism (Wikipedia). Cardiolipin biosynthesis occurs mainly in the mitochondria, but there also exists an alternative synthesis route for CDP-diacylglycerol that takes place in the endoplasmic reticulum. This second route may supplement this pathway. All membrane-localized enzymes are coloured dark green in the image. First, dihydroxyacetone phosphate (or glycerone phosphate) from glycolysis is used by the cytosolic enzyme glycerol-3-phosphate dehydrogenase [NAD(+)] to synthesize sn-glycerol 3-phosphate. Second, the mitochondrial outer membrane enzyme glycerol-3-phosphate acyltransferase esterifies an acyl-group to the sn-1 position of sn-glycerol 3-phosphate to form 1-acyl-sn-glycerol 3-phosphate (lysophosphatidic acid or LPA). Third, the enzyme 1-acyl-sn-glycerol-3-phosphate acyltransferase converts LPA into phosphatidic acid (PA or 1,2-diacyl-sn-glycerol 3-phosphate) by esterifying an acyl-group to the sn-2 position of the glycerol backbone. PA is then transferred to the inner mitochondrial membrane to continue cardiolipin synthesis. Fourth, magnesium-dependent phosphatidate cytidylyltransferase catalyzes the conversion of PA into CDP-diacylglycerol. Fifth, CDP-diacylglycerol--glycerol-3-phosphate 3-phosphatidyltransferase synthesizes phosphatidylglycerophosphate (PGP). Sixth, phosphatidylglycerophosphatase and protein-tyrosine phosphatase dephosphorylates PGP to form phosphatidylglycerol (PG). Last, cardiolipin synthase catalyzes the synthesis of cardiolipin by transferring a phosphatidyl group from a second CDP-diacylglycerol to PG. It requires a divalent metal cation cofactor.

## References
PMID 16678169, PMID 21173190, PMID 22409430, PMID 16460752, PMID 24549054, PMID 7772607, PMID 14702039, PMID 17974005